Gut microbiome atlas model msp_0080: Pyrimidine metabolism
Organism: Prevotellamassilia timonensis (metagenomic species pangenome msp_0080)
55 reactions.
The model file names no subsystems; reactions are grouped by the subsystem or pathway that their identifiers have in BiGG, VMH, KEGG or MetaCyc, so a group may be only a fragment of its pathway.

- H2O + UDP-glucose → Glucose-1-phosphate + UMP in the cytosol. UDPglucose pyrophosphohydrolase (EC 3.6.1.8, 3.6.1.9, 3.6.1.45), no gene assigned.
- ATP + UMP ⇌ ADP + UDP in the cytosol. ATP:nucleoside-phosphate phosphotransferase (EC 2.7.4.4, 2.7.4.14, 2.7.4.22, 2.7.4.-), no gene assigned.
- H2O + UMP → Phosphate + H+ + Uridine in the cytosol. Uridine 5'-monophosphate phosphohydrolase (EC 3.1.3.5, 3.1.3.5), no gene assigned.
- ATP + Uridine → ADP + UMP in the cytosol. ATP:uridine 5'-phosphotransferase (EC 2.7.1.48), no gene assigned.
- H+ + Orotidylic acid ⇌ CO2 + UMP in the cytosol. Orotidine-5'-phosphate carboxy-lyase (EC 4.1.1.23), no gene assigned.
- UTP + Uridine → UDP + UMP in the cytosol. UTP:uridine 5'-phosphotransferase (EC 2.7.1.48), no gene assigned.
- GTP + Uridine → GDP + UMP in the cytosol. GTP:uridine 5'-phosphotransferase (EC 2.7.1.48), no gene assigned.
- ITP + Uridine → IDP + UMP in the cytosol. ITP:uridine 5'-phosphotransferase (EC 2.7.1.48), no gene assigned.
- H2O + Uridine ⇌ Uracil + D-Ribose in the cytosol. Uridine ribohydrolase (EC 3.2.2.3, 3.2.2.8), no gene assigned.
- Uracil + PRPP → PPi + UMP in the cytosol. UMP:pyrophosphate phosphoribosyltransferase (EC 2.4.2.9), no gene assigned.
- Phosphate + H+ + Uridine ⇌ Uracil + Ribose 1-phosphate in the cytosol. Uridine:orthophosphate ribosyltransferase (EC 2.4.2.2, 2.4.2.3), no gene assigned.
- Phosphate + H+ + Deoxyuridine ⇌ Uracil + deoxyribose-1-phosphate in the cytosol. deoxyuridine:orthophosphate 2-deoxy-D-ribosyltransferase (EC 2.4.2.1, 2.4.2.4, 2.4.2.23, 2.4.2.2), no gene assigned.
- Phosphate + H+ + Thymidine ⇌ Thymine + deoxyribose-1-phosphate in the cytosol. Thymidine:orthophosphate deoxyribosyltransferase (EC 2.4.2.4), no gene assigned.
- Phosphate + H+ + Cytidine ⇌ Cytosine + Ribose 1-phosphate in the cytosol. Cytidine:orthophosphate alpha-D-ribosyltransferase (EC 2.4.2.2), no gene assigned.
- H2O + CMP ⇌ ribose-5-phosphate + Cytosine in the cytosol. Cytidine-5'-monophosphate phosphoribo(deoxyribo)hydrolase (EC 3.2.2.10), no gene assigned.
- H2O + H+ + Cytosine → NH3 + Uracil in the cytosol. Cytosine aminohydrolase (EC 3.5.4.1), no gene assigned.
- dGTP + Uridine → UMP + dGDP in the cytosol. dGTP:uridine 5'-phosphotransferase (EC 2.7.1.48), no gene assigned.
- Uridine + dUTP → UMP + dUDP in the cytosol. dUTP:uridine 5'-phosphotransferase (EC 2.7.1.48), no gene assigned.
- ATP + dUMP ⇌ ADP + dUDP in the cytosol. ATP:dTMP phosphotransferase (EC 2.7.4.4, 2.7.4.9), no gene assigned.
- H2O + CMP → Phosphate + H+ + Cytidine in the cytosol. Cytidine-5'-monophosphate phosphohydrolase (EC 3.1.3.5, 3.1.3.5), no gene assigned.
- ATP + Cytidine → ADP + CMP in the cytosol. ATP:cytidine 5'-phosphotransferase (EC 2.7.1.48), no gene assigned.
- UTP + Cytidine → UDP + CMP in the cytosol. UTP:cytidine 5'-phosphotransferase (EC 2.7.1.48), no gene assigned.
- GTP + Cytidine → GDP + CMP in the cytosol. GTP:cytidine 5'-phosphotransferase (EC 2.7.1.48), no gene assigned.
- ITP + Cytidine → CMP + IDP in the cytosol. ITP:cytidine 5'-phosphotransferase (EC 2.7.1.48), no gene assigned.
- H2O + H+ + Cytidine → NH3 + Uridine in the cytosol. Cytidine aminohydrolase (EC 3.5.4.5), no gene assigned.
- dGTP + Cytidine → CMP + dGDP in the cytosol. dGTP:cytidine 5'-phosphotransferase (EC 2.7.1.48), no gene assigned.
- dUTP + Cytidine → CMP + dUDP in the cytosol. dUTP:cytidine 5'-phosphotransferase (EC 2.7.1.48), no gene assigned.
- ATP + CMP ⇌ ADP + CDP in the cytosol. ATP:CMP phosphotransferase (EC 2.7.4.14), no gene assigned.
- H2O + 2 ATP + L-Glutamine + H2CO3 → 2 ADP + Phosphate + L-Glutamate + H+ + Carbamoylphosphate in the cytosol. Carbon-dioxide:L-glutamine amido-ligase (ADP-forming, (EC 6.3.5.5), no gene assigned.
- L-Aspartate + Carbamoylphosphate → Phosphate + 2 H+ + N-Carbamoyl-L-aspartate in the cytosol. Carbamoyl-phosphate:L-aspartate carbamoyltransferase (EC 2.1.3.2), no gene assigned.
- H2O + S-Dihydroorotate ⇌ H+ + N-Carbamoyl-L-aspartate in the cytosol. (S)-Dihydroorotate amidohydrolase (EC 3.5.2.3), no gene assigned.
- H2O + 2 H+ + 3-Ureidopropanoate → CO2 + NH3 + beta-Alanine in the cytosol. N-Carbamoyl-beta-alanine amidohydrolase (EC 3.5.1.6), no gene assigned.
- H2O + UppppU → UTP + UMP in the cytosol. P1,P4-Bis(5'-nucleosyl)-tetraphosphate nucleotidohydrolase (EC 3.6.1.17), no gene assigned.
- ATP + NH3 + UTP ⇌ ADP + Phosphate + CTP + 2 H+ in the cytosol. UTP:ammonia ligase(ADP-forming) (EC 6.3.4.2), no gene assigned.
- H2O + CTP → PPi + CMP in the cytosol. CTP pyrophosphohydrolase (EC 3.6.1.8), no gene assigned.
- H2O + ATP + L-Glutamine + UTP → ADP + Phosphate + L-Glutamate + CTP + 2 H+ in the cytosol. UTP:ammonia ligase(ADP-forming) (EC 6.3.4.2), no gene assigned.
- H2O + UTP → PPi + UMP in the cytosol. Uridine triphosphate pyrophosphohydrolase (EC 3.6.1.8, 3.6.1.19), no gene assigned.
- UTP + trdrd → H2O + dUTP + trdox in the cytosol. Ribonucleotide reductase: UTP (EC 1.17.4.2), no gene assigned.
- H2O + dUTP → PPi + dUMP in the cytosol. dUTP nucleotidohydrolase (EC 3.6.1.19, 3.6.1.23), no gene assigned.
- H2O + dUMP → Phosphate + H+ + Deoxyuridine in the cytosol. 5'-nucleotidase (dUMP) (EC 3.1.3.5, 3.1.3.5), no gene assigned.
- ATP + Deoxyuridine → ADP + dUMP in the cytosol. ATP:deoxyuridine 5'-phosphotransferase (EC 2.7.1.21), no gene assigned.
- H2O + H+ + 5-Methylcytosine → NH3 + Thymine in the cytosol. 5-Methylcytosine aminohydrolase (EC 3.5.4.1), no gene assigned.
- ATP + dTMP ⇌ ADP + dTDP in the cytosol. ATP:dTMP phosphotransferase (EC 2.7.4.12, 2.7.4.9), no gene assigned.
- H2O + H+ + Deoxycytidine → NH3 + Deoxyuridine in the cytosol. Deoxycytidine aminohydrolase (EC 3.5.4.14, 3.5.4.5), no gene assigned.
- ATP + Pseudouridine → ADP + Pseudouridine 5'-phosphate in the cytosol. ATP:pseudouridine 5'-phosphotransferase (EC 2.7.1.83), no gene assigned.
- H2O + 2',3'-Cyclic UMP → 3'-UMP in the cytosol. 2',3'-Cyclic UMP 3'-nucleotidohydrolase (EC 3.1.4.16), no gene assigned.
- H2O + 3'-UMP → Phosphate + H+ + Uridine in the cytosol. Uridine 3'-monophosphate phosphohydrolase (EC 3.1.3.6), no gene assigned.
- H2O + 2',3'-Cyclic CMP → 3'-CMP in the cytosol. 2',3'-Cyclic CMP 3'-nucleotidohydrolase (EC 3.1.4.16), no gene assigned.
- H2O + 3'-CMP → Phosphate + H+ + Cytidine in the cytosol. Cytidine 3'-phosphate phosphohydrolase (EC 3.1.3.6), no gene assigned.
- H2O + 2 H+ + 3-Ureidoisobutyrate → CO2 + NH3 + 3-Aminoisobutanoate in the cytosol. 3-Ureidoisobutyrate amidohydrolase (EC 3.5.1.6), no gene assigned.
- NADP + trdrd → NADPH + H+ + trdox in the cytosol. TRDR (EC 1.6.4.5, 1.8.1.9), no gene assigned.
- UDP + trdrd → H2O + dUDP + trdox in the cytosol. 2'-Deoxyuridine 5'-diphosphate:oxidized-thioredoxin (EC 1.17.4.1), no gene assigned.
- NADH + H+ + Orotate → NAD + S-Dihydroorotate in the cytosol. (S)-Dihydroorotate:(acceptor) oxidoreductase (EC 1.3.1.14, 1.3.99.11, 1.3.3.2), no gene assigned.
- S-Dihydroorotate + Chinone → Orotate + Quinol in the cytosol. (S)-dihydroorotate:quinone oxidoreductase (EC 1.3.5.2), no gene assigned.
- PRPP + Orotate → PPi + Orotidylic acid in the cytosol. Orotidine-5'-phosphate:pyrophosphate phosphoribosyltransferase (EC 2.4.2.10), no gene assigned.